Organism: Bos taurus
Category: Metabolic

## Summary
A triglyceride (TG, triacylglycerol, TAG, or triacylglyceride) is an ester derived from glycerol and three fatty acids. Triglycerides are the main constituents of body fat in humans and other animals, as well as vegetable fat. They are also present in the blood to enable the bidirectional transference of adipose fat and blood glucose from the liver, and are a major component of human skin oils (Wikipedia). De novo biosynthesis of triglycerides is also known as the phosphatidic acid pathway, and it is mainly associated with the liver and adipose tissue. All membrane-localized enzymes are coloured dark green in the image. First, dihydroxyacetone phosphate (or glycerone phosphate) from glycolysis is used by the cytosolic enzyme glycerol-3-phosphate dehydrogenase [NAD(+)] to synthesize sn-glycerol 3-phosphate. Second, the mitochondrial outer membrane enzyme glycerol-3-phosphate acyltransferase esterifies an acyl-group to the sn-1 position of sn-glycerol 3-phosphate to form 1-acyl-sn-glycerol 3-phosphate (lysophosphatidic acid or LPA). The next three steps are localized to the endoplasmic reticulum membrane. The enzyme 1-acyl-sn-glycerol-3-phosphate acyltransferase converts LPA into phosphatidic acid (1,2-diacyl-sn-glycerol 3-phosphate) by esterifying an acyl-group to the sn-2 position of the glycerol backbone. Next, magnesium-dependent phosphatidate phosphatase catalyzes the conversion of phosphatidic acid into diacylglycerol. Last, the enzyme diacylglycerol O-acyltransferase synthesizes triacylglycerol from diacylglycerol and a fatty acyl-CoA.

## Reactions and transport
1. NADH + Dihydroxyacetone phosphate + Hydrogen Ion => NAD + Glycerol 3-phosphate; catalyst: Glycerol-3-phosphate dehydrogenase [NAD(+)], cytoplasmic (GPD1)
2. Pentadecanoyl-CoA + Glycerol 3-phosphate => Coenzyme A + LPA(15:0/0:0); catalyst: Dihydroxyacetone phosphate acyltransferase (GNPAT)
3. Transport: LPA(15:0/0:0) [Mitochondrial Outer Membrane] => LPA(15:0/0:0) [Endoplasmic Reticulum Membrane]
4. LPA(15:0/0:0) + Eicosadienoyl-CoA => Coenzyme A + PA(15:0/20:2(11Z,14Z)); catalyst: 1-acyl-sn-glycerol-3-phosphate acyltransferase alpha (AGPAT1)
5. Water + PA(15:0/20:2(11Z,14Z)) => DG(15:0/20:2(11Z,14Z)/0:0) + Phosphate; catalyst: Lipin 1 (LPIN1)
6. DG(15:0/20:2(11Z,14Z)/0:0) + Eicosatetraenoyl-CoA => Coenzyme A + TG(15:0/20:2(11Z,14Z)/20:4(8Z,11Z,14Z,17Z)); catalyst: Diacylglycerol O-acyltransferase 1 (DGAT1)

## Linked pathways
Glycolysis via Dihydroxyacetone phosphate

## Proteins
Glycerol-3-phosphate dehydrogenase [NAD(+)], cytoplasmic (GPD1, Q5EA88); Dihydroxyacetone phosphate acyltransferase (GNPAT, A4IF87); Lipin 1 (LPIN1, E1BPE8); Diacylglycerol O-acyltransferase 1 (DGAT1, Q8MK44); 1-acyl-sn-glycerol-3-phosphate acyltransferase alpha (AGPAT1, Q95JH2)

## Metabolites
Coenzyme A; DG(15:0/20:2(11Z,14Z)/0:0); Dihydroxyacetone phosphate; Eicosadienoyl-CoA; Eicosatetraenoyl-CoA; Glycerol 3-phosphate; Hydrogen Ion; LPA(15:0/0:0); NAD; NADH; PA(15:0/20:2(11Z,14Z)); Pentadecanoyl-CoA; Phosphate; TG(15:0/20:2(11Z,14Z)/20:4(8Z,11Z,14Z,17Z)); Water

Pathway: De Novo Triacylglycerol Biosynthesis TG(15:0/20:2(11Z,14Z)/20:4(8Z,11Z,14Z,17Z)) (SMP0073755, PW074771)